Vitamin B6 metabolism in Streptococcus pneumoniae GA47033
Subsystem of AGORA2 Streptococcus pneumoniae GA47033, a genome-scale metabolic model of Streptococcus pneumoniae GA47033, version 2.01. It holds 3 reactions and 4 genes.

1. 4-Hydroxy-L-threonine synthase, EC 4.2.3.1
   H2O + O-Phospho-4-hydroxy-L-threonine -> 4-Hydroxy-L-threonine + phosphate  (cytosol)
   Genes: SPAR87_RS10720

2. Erythrose 4-phosphate dehydrogenase, EC 1.2.1.72
   D-Erythrose 4-phosphate + H2O + NAD+ <-> 4-Phospho-D-erythronate + 2 H+ + NADH  (cytosol)
   Genes: 760828.3.2175.peg

3. Pyridoxine biosynthesis glutamine amidotransferase, EC 2.4.2.-
   Glyceraldehyde 3-phosphate + L-glutamine + D-ribulose 5-phosphate(2-) -> L-glutamate + 3 H2O + H+ + phosphate + Pyridoxal 5-phosphate  (cytosol)
   Genes: SPAR87_RS07750 or SPAR87_RS07755